Cardiolipin Biosynthesis CL(22:5(4Z,7Z,10Z,13Z,16Z)/20:2(11Z,14Z)/14:0/20:4(5Z,8Z,11Z,14Z)) (SMP0330336)

Organism: Mus musculus
Category: Metabolite Pathway / Metabolic

Summary:
Cardiolipin (CL) is an important component of the inner mitochondrial membrane where it constitutes about 20% of the total lipid composition. It is essential for the optimal function of numerous enzymes that are involved in mitochondrial energy metabolism (Wikipedia). Cardiolipin biosynthesis occurs mainly in the mitochondria, but there also exists an alternative synthesis route for CDP-diacylglycerol that takes place in the endoplasmic reticulum. This second route may supplement this pathway. All membrane-localized enzymes are coloured dark green in the image. First, dihydroxyacetone phosphate (or glycerone phosphate) from glycolysis is used by the cytosolic enzyme glycerol-3-phosphate dehydrogenase [NAD(+)] to synthesize sn-glycerol 3-phosphate. Second, the mitochondrial outer membrane enzyme glycerol-3-phosphate acyltransferase esterifies an acyl-group to the sn-1 position of sn-glycerol 3-phosphate to form 1-acyl-sn-glycerol 3-phosphate (lysophosphatidic acid or LPA). Third, the enzyme 1-acyl-sn-glycerol-3-phosphate acyltransferase converts LPA into phosphatidic acid (PA or 1,2-diacyl-sn-glycerol 3-phosphate) by esterifying an acyl-group to the sn-2 position of the glycerol backbone. PA is then transferred to the inner mitochondrial membrane to continue cardiolipin synthesis. Fourth, magnesium-dependent phosphatidate cytidylyltransferase catalyzes the conversion of PA into CDP-diacylglycerol. Fifth, CDP-diacylglycerol--glycerol-3-phosphate 3-phosphatidyltransferase synthesizes phosphatidylglycerophosphate (PGP). Sixth, phosphatidylglycerophosphatase and protein-tyrosine phosphatase dephosphorylates PGP to form phosphatidylglycerol (PG). Last, cardiolipin synthase catalyzes the synthesis of cardiolipin by transferring a phosphatidyl group from a second CDP-diacylglycerol to PG. It requires a divalent metal cation cofactor.

References:
PMID 3027100, PMID 3755721, PMID 3015943, PMID 1721057, PMID 16682971, PMID 16141072